N-Glycan biosynthesis in Leptospira interrogans serogroup Icterohaemorrhagiae serovar Lai (strain IPAV)
Subsystem of Path2Models BMID000000142747, a genome-scale metabolic model of Leptospira interrogans serogroup Icterohaemorrhagiae serovar Lai (strain IPAV). It holds 1 reaction and 1 gene.
The model assigns no subsystems; reactions are grouped by the KEGG pathway of their KEGG reaction, so a group may be only a fragment of its pathway. Arrows are two-way because the pipeline did not curate directions.

1. GDPmannose:dolichyl-phosphate O-beta-D-mannosyltransferase (MNXR59218_i), EC 2.4.1.83
   H(+) + GDP-alpha-D-mannose + Dolichyl phosphate <-> Dolichyl phosphate D-mannose + GDP(2-)  (intracellular)
   Genes: LIF_A2480